alpha-Linolenic acid metabolism in Oligotropha carboxidovorans (strain ATCC 49405 / DSM 1227 / OM5)
Subsystem of Path2Models BMID000000140297, a genome-scale metabolic model of Oligotropha carboxidovorans (strain ATCC 49405 / DSM 1227 / OM5). It holds 10 reactions and 7 genes.
The model assigns no subsystems; reactions are grouped by the KEGG pathway of their KEGG reaction, so a group may be only a fragment of its pathway. Arrows are two-way because the pipeline did not curate directions.

reaction | equation | compartment | EC | gene rule | PMID
R07897 | H2O + OPC4-trans-2-enoyl-CoA <-> OPC4-3-hydroxyacyl-CoA | intracellular | 4.2.1.17, 4.2.1.74 | MetaCyc_GJPZ_1189_MONOMER or MetaCyc_GJPZ_1295_MONOMER or MetaCyc_GJPZ_1371_MONOMER | -
R07898 | H(+) + NADH(2-) + OPC4-3-ketoacyl-CoA <-> OPC4-3-hydroxyacyl-CoA + NAD(+) | intracellular | 1.1.1.211, 1.1.1.35 | MetaCyc_GJPZ_2745_MONOMER | -
R07894 | H(+) + NADH(2-) + OPC6-3-ketoacyl-CoA <-> OPC6-3-hydroxyacyl-CoA + NAD(+) | intracellular | 1.1.1.211, 1.1.1.35 | MetaCyc_GJPZ_2745_MONOMER | -
R07893 | H2O + OPC6-trans-2-enoyl-CoA <-> OPC6-3-hydroxyacyl-CoA | intracellular | 4.2.1.17, 4.2.1.74 | MetaCyc_GJPZ_1189_MONOMER or MetaCyc_GJPZ_1295_MONOMER or MetaCyc_GJPZ_1371_MONOMER | -
R07890 | H(+) + NADH(2-) + OPC8-3-ketoacyl-CoA <-> OPC8-3-hydroxyacyl-CoA + NAD(+) | intracellular | 1.1.1.211, 1.1.1.35 | MetaCyc_GJPZ_2745_MONOMER | -
R07889 | H2O + OPC8-trans-2-enoyl-CoA <-> OPC8-3-hydroxyacyl-CoA | intracellular | 4.2.1.17, 4.2.1.74 | MetaCyc_GJPZ_1189_MONOMER or MetaCyc_GJPZ_1295_MONOMER or MetaCyc_GJPZ_1371_MONOMER | -
R07899 | CoA + OPC4-3-ketoacyl-CoA <-> acetyl-CoA(4-) + jasmonoyl-CoA | intracellular | 2.3.1.16 | MetaCyc_GJPZ_690_MONOMER or MetaCyc_GJPZ_2746_MONOMER | -
R07902 | H2O + jasmonoyl-CoA <-> H(+) + CoA + (+)-7-iso-jasmonate | intracellular | 3.1.2.20, 3.2.1.- | MetaCyc_GJPZ_178_MONOMER | -
R07895 | CoA + OPC6-3-ketoacyl-CoA <-> acetyl-CoA(4-) + OPC4-CoA | intracellular | 2.3.1.16 | MetaCyc_GJPZ_690_MONOMER or MetaCyc_GJPZ_2746_MONOMER | -
R07891 | CoA + OPC8-3-ketoacyl-CoA <-> acetyl-CoA(4-) + OPC6-CoA | intracellular | 2.3.1.16 | MetaCyc_GJPZ_690_MONOMER or MetaCyc_GJPZ_2746_MONOMER | -

Genes: MetaCyc_GJPZ_1189_MONOMER, MetaCyc_GJPZ_1295_MONOMER, MetaCyc_GJPZ_1371_MONOMER, MetaCyc_GJPZ_690_MONOMER, MetaCyc_GJPZ_2746_MONOMER, MetaCyc_GJPZ_178_MONOMER, MetaCyc_GJPZ_2745_MONOMER